Cardiolipin Biosynthesis CL(i-13:0/i-19:0/i-12:0/i-15:0) (SMP0059296, PW060235)

Organism: Homo sapiens
Category: Disease

Reactions:
1. NADH + Dihydroxyacetone phosphate + Hydrogen Ion => NAD + Glycerol 3-phosphate; catalyst: Glycerol-3-phosphate dehydrogenase [NAD(+)], cytoplasmic (GPD1)
2. Isotridecanoyl-CoA + Glycerol 3-phosphate => Coenzyme A + LPA(i-13:0/0:0); catalyst: Glycerol-3-phosphate acyltransferase 1, mitochondrial (GPAM)
3. LPA(i-13:0/0:0) + Isononadecanoyl-CoA => Coenzyme A + PA(i-13:0/i-19:0); catalyst: 1-acyl-sn-glycerol-3-phosphate acyltransferase epsilon (AGPAT5)
4. Cytidine triphosphate + PA(i-13:0/i-19:0) => CDP-DG(i-13:0/i-19:0) + Pyrophosphate; catalyst: Phosphatidate cytidylyltransferase 2 (CDS2); EC 2.7.7.41
5. CDP-DG(i-13:0/i-19:0) + Glycerol 3-phosphate => PGP(i-13:0/i-19:0) + Cytidine monophosphate; catalyst: CDP-diacylglycerol--glycerol-3-phosphate 3-phosphatidyltransferase, mitochondrial (PGS1); EC 2.7.8.5
6. PGP(i-13:0/i-19:0) + Water => PG(i-13:0/i-19:0) + Phosphate; catalyst: Phosphatidylglycerophosphatase and protein-tyrosine phosphatase 1 (PTPMT1)
7. PG(i-13:0/i-19:0) + CDP-DG(i-12:0/i-15:0) => Cytidine monophosphate + CL(i-13:0/i-19:0/i-12:0/i-15:0); catalyst: Cardiolipin synthase (CRLS1)

Linked pathways:
Glycolysis via Dihydroxyacetone phosphate

Proteins:
Phosphatidate cytidylyltransferase 2 (CDS2, O95674); Cardiolipin synthase (CRLS1, Q9UJA2); CDP-diacylglycerol--glycerol-3-phosphate 3-phosphatidyltransferase, mitochondrial (PGS1, Q32NB8); Glycerol-3-phosphate acyltransferase 1, mitochondrial (GPAM, Q9HCL2); Glycerol-3-phosphate dehydrogenase [NAD(+)], cytoplasmic (GPD1, P21695); Phosphatidylglycerophosphatase and protein-tyrosine phosphatase 1 (PTPMT1, Q8WUK0); 1-acyl-sn-glycerol-3-phosphate acyltransferase epsilon (AGPAT5, Q9NUQ2)

Metabolites:
CDP-DG(i-12:0/i-15:0); CDP-DG(i-13:0/i-19:0); CL(i-13:0/i-19:0/i-12:0/i-15:0); Coenzyme A; Cytidine monophosphate; Cytidine triphosphate; Dihydroxyacetone phosphate; Glycerol 3-phosphate; Hydrogen Ion; Isononadecanoyl-CoA; Isotridecanoyl-CoA; LPA(i-13:0/0:0); NAD; NADH; PA(i-13:0/i-19:0); PG(i-13:0/i-19:0); PGP(i-13:0/i-19:0); Phosphate; Pyrophosphate; Water

Summary:
Cardiolipin (CL) is an important component of the inner mitochondrial membrane where it constitutes about 20% of the total lipid composition. It is essential for the optimal function of numerous enzymes that are involved in mitochondrial energy metabolism. (Wikipedia) Cardiolipin biosynthesis occurs mainly in the mitochondria, but there also exists an alternative synthesis route for CDP-diacylglycerol that takes place in the endoplasmic reticulum. This second route may supplement this pathway. All membrane-localized enzymes are coloured dark green in the image. First, dihydroxyacetone phosphate (or glycerone phosphate) from glycolysis is used by the cytosolic enzyme glycerol-3-phosphate dehydrogenase [NAD(+)] to synthesize sn-glycerol 3-phosphate. Second, the mitochondrial outer membrane enzyme glycerol-3-phosphate acyltransferase esterifies an acyl-group to the sn-1 position of sn-glycerol 3-phosphate to form 1-acyl-sn-glycerol 3-phosphate (lysophosphatidic acid or LPA). Third, the enzyme 1-acyl-sn-glycerol-3-phosphate acyltransferase converts LPA into phosphatidic acid (PA or 1,2-diacyl-sn-glycerol 3-phosphate) by esterifying an acyl-group to the sn-2 position of the glycerol backbone. PA is then transferred to the inner mitochondrial membrane to continue cardiolipin synthesis. Fourth, magnesium-dependent phosphatidate cytidylyltransferase catalyzes the conversion of PA into CDP-diacylglycerol. Fifth, CDP-diacylglycerol--glycerol-3-phosphate 3-phosphatidyltransferase synthesizes phosphatidylglycerophosphate (PGP). Sixth, phosphatidylglycerophosphatase and protein-tyrosine phosphatase dephosphorylates PGP to form phosphatidylglycerol (PG). Last, cardiolipin synthase catalyzes the synthesis of cardiolipin by transferring a phosphatidyl group from a second CDP-diacylglycerol to PG. It requires a divalent metal cation cofactor. Newly synthesized cardiolipins undergo remodeling, a process carried out by the enzyme tafazzin. A mutated tafazzin gene disrupts this post-synthetic remodeling and causes Barth syndrome (BTHS), an X-linked human disease (PMID: 16973164). BTHS patients seem to lack acyl specificity and consequently, many potential cardiolipin species can exist (PMID: 16226238).

References:
PMID 16678169, PMID 21173190, PMID 22409430, PMID 18238778, PMID 16460752, PMID 24549054, PMID 7772607, PMID 14702039, PMID 17974005